AGORA2 Shigella sonnei Ss046: Transport, periplasmatic (part 5 of 6)
Organism: Shigella sonnei Ss046
1110 reactions.

- Mn2+ [extracellular space] <=> Mn2+ [periplasm]. Mn2+ diffusion extracellular to periplasm, no gene assigned.
- ATP [cytosol] + H2O [cytosol] + Mn2+ [periplasm] => ADP [cytosol] + H+ [cytosol] + Mn2+ [cytosol] + phosphate [cytosol]. manganese transport via ABC system, periplasmatic, no gene assigned.
- H+ [periplasm] + Mn2+ [periplasm] => H+ [cytosol] + Mn2+ [cytosol]. manganese transport in via proton symport, periplasmatic, no gene assigned.
- D-Mannitol [extracellular space] <=> D-Mannitol [periplasm]. D-Mannitol diffusion extracellular to periplasm, no gene assigned.
- D-Mannitol [periplasm] + Phosphoenolpyruvate [cytosol] => D-Mannitol 1-phosphate [cytosol] + Pyruvate [cytosol]. mannitol transport via PEP:Pyr PTS, periplasmatic, no gene assigned.
- 3-(n-Morpholino)Propanesulfonic Acid [extracellular space] <=> 3-(n-Morpholino)Propanesulfonic Acid [periplasm]. 3-(n-Morpholino)Propanesulfonic Acid diffusion extracellular to periplasm, no gene assigned.
- ATP [cytosol] + H2O [cytosol] + 3-(n-Morpholino)Propanesulfonic Acid [periplasm] => ADP [cytosol] + H+ [cytosol] + 3-(n-Morpholino)Propanesulfonic Acid [cytosol] + phosphate [cytosol]. MOPS transport via ABC system, periplasmatic, no gene assigned.
- Morphine 3-Glucuronide [extracellular space] <=> Morphine 3-Glucuronide [periplasm]. Morphine 3-Glucuronide diffusion extracellular to periplasm, no gene assigned.
- H+ [periplasm] + Morphine 3-Glucuronide [periplasm] => H+ [cytosol] + Morphine 3-Glucuronide [cytosol]. Glucuronate transport in via proton symport Morphine 3-Glucuronide, periplasmatic, no gene assigned.
- Morphine 6-Glucuronide [extracellular space] <=> Morphine 6-Glucuronide [periplasm]. Morphine 6-Glucuronide diffusion extracellular to periplasm, no gene assigned.
- H+ [periplasm] + Morphine 6-Glucuronide [periplasm] => H+ [cytosol] + Morphine 6-Glucuronide [cytosol]. Glucuronate transport in via proton symport Morphine 6-Glucuronide, periplasmatic, no gene assigned.
- Morphine [cytosol] => Morphine [periplasm]. beta-glucuronidase reaction product export Morphine, periplasmatic, no gene assigned.
- Morphine [extracellular space] <=> Morphine [periplasm]. Morphine diffusion extracellular to periplasm, no gene assigned.
- methanesulfonate [extracellular space] <=> methanesulfonate [periplasm]. methanesulfonate diffusion extracellular to periplasm, no gene assigned.
- ATP [cytosol] + H2O [cytosol] + methanesulfonate [periplasm] => ADP [cytosol] + H+ [cytosol] + methanesulfonate [cytosol] + phosphate [cytosol]. methanesulfonate transport via ABC system (periplasm), periplasmatic, no gene assigned.
- Metronidazole Beta-D-Glucuronide [extracellular space] <=> Metronidazole Beta-D-Glucuronide [periplasm]. Metronidazole Beta-D-Glucuronide diffusion extracellular to periplasm, no gene assigned.
- H+ [periplasm] + Metronidazole Beta-D-Glucuronide [periplasm] => H+ [cytosol] + Metronidazole Beta-D-Glucuronide [cytosol]. Glucuronate transport in via proton symport Metronidazole Beta-D-Glucuronide, periplasmatic, no gene assigned.
- Metronidazole [cytosol] => Metronidazole [periplasm]. beta-glucuronidase reaction product export Metronidazole, periplasmatic, no gene assigned.
- Metronidazole [extracellular space] <=> Metronidazole [periplasm]. Metronidazole diffusion extracellular to periplasm, no gene assigned.
- Sodium [extracellular space] <=> Sodium [periplasm]. Sodium diffusion extracellular to periplasm, no gene assigned.
- Nicotinate [extracellular space] <=> Nicotinate [periplasm]. Nicotinate diffusion extracellular to periplasm, no gene assigned.
- H+ [periplasm] + Sodium [cytosol] <=> H+ [cytosol] + Sodium [periplasm]. Sodium Proton Antiporter (H:Na Is 1:1), periplasmatic, no gene assigned.
- Nicotinamide [extracellular space] <=> Nicotinamide [periplasm]. Nicotinamide diffusion extracellular to periplasm, no gene assigned.
- Nitrosochloramphenicol [extracellular space] <=> Nitrosochloramphenicol [periplasm]. Nitrosochloramphenicol diffusion extracellular to periplasm, no gene assigned.
- Ammonium [periplasm] <=> Ammonium [cytosol]. Transport of Ammonium ion, periplasmatic, no gene assigned.
- Ammonium [extracellular space] <=> Ammonium [periplasm]. Ammonium diffusion extracellular to periplasm, no gene assigned.
- NMN [extracellular space] <=> NMN [periplasm]. NMN diffusion extracellular to periplasm, no gene assigned.
- NMN [periplasm] => NMN [cytosol]. NMN permease, periplasmatic, no gene assigned.
- Nitrite [extracellular space] <=> Nitrite [periplasm]. Nitrite diffusion extracellular to periplasm, no gene assigned.
- H+ [periplasm] + Nitrite [periplasm] => H+ [cytosol] + Nitrite [cytosol]. nitrite transport in via proton symport, irreversible, periplasmatic, no gene assigned.
- Nitrite [cytosol] + Nitrate [periplasm] => Nitrite [periplasm] + Nitrate [cytosol]. nitrate transport in via nitrite antiport, periplasmatic, no gene assigned.
- Nitrate [extracellular space] <=> Nitrate [periplasm]. Nitrate diffusion extracellular to periplasm, no gene assigned.
- Nisoldipine (M5) Glucuronide [extracellular space] <=> Nisoldipine (M5) Glucuronide [periplasm]. Nisoldipine (M5) Glucuronide diffusion extracellular to periplasm, no gene assigned.
- H+ [periplasm] + Nisoldipine (M5) Glucuronide [periplasm] => H+ [cytosol] + Nisoldipine (M5) Glucuronide [cytosol]. Glucuronate transport in via proton symport Nisoldipine (M5) Glucuronide, periplasmatic, no gene assigned.
- Nisoldipine (M5) [cytosol] => Nisoldipine (M5) [periplasm]. beta-glucuronidase reaction product export Nisoldipine (M5), periplasmatic, no gene assigned.
- Nisoldipine (M5) [extracellular space] <=> Nisoldipine (M5) [periplasm]. Nisoldipine (M5) diffusion extracellular to periplasm, no gene assigned.
- Norverapamil Glucuronide [extracellular space] <=> Norverapamil Glucuronide [periplasm]. Norverapamil Glucuronide diffusion extracellular to periplasm, no gene assigned.
- H+ [periplasm] + Norverapamil Glucuronide [periplasm] => H+ [cytosol] + Norverapamil Glucuronide [cytosol]. Glucuronate transport in via proton symport Norverapamil Glucuronide, periplasmatic, no gene assigned.
- Norverapamil [extracellular space] <=> Norverapamil [periplasm]. Norverapamil diffusion extracellular to periplasm, no gene assigned.
- Nitrazepam, Benzalin, Neozepam [extracellular space] <=> Nitrazepam, Benzalin, Neozepam [periplasm]. Nitrazepam, Benzalin, Neozepam diffusion extracellular to periplasm, no gene assigned.
- N-Hydroxylated Phenacetin Glucuronide [extracellular space] <=> N-Hydroxylated Phenacetin Glucuronide [periplasm]. N-Hydroxylated Phenacetin Glucuronide diffusion extracellular to periplasm, no gene assigned.
- N-Hydroxylated Phenacetin Glucuronide [periplasm] + H+ [periplasm] => N-Hydroxylated Phenacetin Glucuronide [cytosol] + H+ [cytosol]. Glucuronate transport in via proton symport N-Hydroxylated Phenacetin Glucuronide, periplasmatic, no gene assigned.
- N-Hydroxylated Phenacetin [cytosol] => N-Hydroxylated Phenacetin [periplasm]. beta-glucuronidase reaction product export N-Hydroxylated Phenacetin, periplasmatic, no gene assigned.
- N-Hydroxylated Phenacetin [extracellular space] <=> N-Hydroxylated Phenacetin [periplasm]. N-Hydroxylated Phenacetin diffusion extracellular to periplasm, no gene assigned.
- O2 [extracellular space] <=> O2 [periplasm]. O2 diffusion extracellular to periplasm, no gene assigned.
- O2 [periplasm] <=> O2 [cytosol]. O2 Transport (Diffusion), periplasmatic, no gene assigned.
- octadecanoate (n-C18:0) [extracellular space] <=> octadecanoate (n-C18:0) [periplasm]. octadecanoate (n-C18:0) diffusion extracellular to periplasm, no gene assigned.
- H+ [periplasm] + octadecanoate (n-C18:0) [periplasm] => H+ [cytosol] + octadecanoate (n-C18:0) [cytosol]. Octadecanoate transport via proton symport, periplasmatic, no gene assigned.
- O-Desmethylepigalantamine Glucuronide [extracellular space] <=> O-Desmethylepigalantamine Glucuronide [periplasm]. O-Desmethylepigalantamine Glucuronide diffusion extracellular to periplasm, no gene assigned.
- H+ [periplasm] + O-Desmethylepigalantamine Glucuronide [periplasm] => H+ [cytosol] + O-Desmethylepigalantamine Glucuronide [cytosol]. Glucuronate transport in via proton symport O-Desmethylepigalantamine Glucuronide, periplasmatic, no gene assigned.
- O-Desmethylepigalantamine [cytosol] => O-Desmethylepigalantamine [periplasm]. beta-glucuronidase reaction product export O-Desmethylepigalantamine, periplasmatic, no gene assigned.
- O-Desmethylepigalantamine [extracellular space] <=> O-Desmethylepigalantamine [periplasm]. O-Desmethylepigalantamine diffusion extracellular to periplasm, no gene assigned.
- O-Desmethylgalantamine Glucuronide [extracellular space] <=> O-Desmethylgalantamine Glucuronide [periplasm]. O-Desmethylgalantamine Glucuronide diffusion extracellular to periplasm, no gene assigned.
- H+ [periplasm] + O-Desmethylgalantamine Glucuronide [periplasm] => H+ [cytosol] + O-Desmethylgalantamine Glucuronide [cytosol]. Glucuronate transport in via proton symport O-Desmethylgalantamine Glucuronide, periplasmatic, no gene assigned.
- O-Desmethylgalantamine [cytosol] => O-Desmethylgalantamine [periplasm]. beta-glucuronidase reaction product export O-Desmethylgalantamine, periplasmatic, no gene assigned.
- O-Desmethylgalantamine [extracellular space] <=> O-Desmethylgalantamine [periplasm]. O-Desmethylgalantamine diffusion extracellular to periplasm, no gene assigned.
- Etravarine Monohydroxylated Glucuronide (M7) [extracellular space] <=> Etravarine Monohydroxylated Glucuronide (M7) [periplasm]. Etravarine Monohydroxylated Glucuronide (M7) diffusion extracellular to periplasm, no gene assigned.
- H+ [periplasm] + Etravarine Monohydroxylated Glucuronide (M7) [periplasm] => H+ [cytosol] + Etravarine Monohydroxylated Glucuronide (M7) [cytosol]. Glucuronate transport in via proton symport Etravarine Monohydroxylated Glucuronide (M7), periplasmatic, no gene assigned.
- Etravarine Monohydroxylated (M1, M2, M3) [cytosol] => Etravarine Monohydroxylated (M1, M2, M3) [periplasm]. beta-glucuronidase reaction product export Etravarine Monohydroxylated (M1  M2  M3), periplasmatic, no gene assigned.
- Etravarine Monohydroxylated (M1, M2, M3) [extracellular space] <=> Etravarine Monohydroxylated (M1, M2, M3) [periplasm]. Etravarine Monohydroxylated (M1, M2, M3) diffusion extracellular to periplasm, no gene assigned.
- Phenobarbital O-Glucuronide [extracellular space] <=> Phenobarbital O-Glucuronide [periplasm]. Phenobarbital O-Glucuronide diffusion extracellular to periplasm, no gene assigned.
- H+ [periplasm] + Phenobarbital O-Glucuronide [periplasm] => H+ [cytosol] + Phenobarbital O-Glucuronide [cytosol]. Glucuronate transport in via proton symport Phenobarbital O-Glucuronide, periplasmatic, no gene assigned.
- P-Hydroxyphenobarbital [cytosol] => P-Hydroxyphenobarbital [periplasm]. beta-glucuronidase reaction product export P-Hydroxyphenobarbital, periplasmatic, no gene assigned.
- P-Hydroxyphenobarbital [extracellular space] <=> P-Hydroxyphenobarbital [periplasm]. P-Hydroxyphenobarbital diffusion extracellular to periplasm, no gene assigned.
- Lead [extracellular space] <=> Lead [periplasm]. Lead diffusion extracellular to periplasm, no gene assigned.
- ATP [cytosol] + H2O [cytosol] + Lead [cytosol] => ADP [cytosol] + H+ [cytosol] + Lead [periplasm] + phosphate [cytosol]. Lead (Pb+2) ABC transporter, periplasmatic, no gene assigned.
- p-Cresol [extracellular space] <=> p-Cresol [periplasm]. p-Cresol diffusion extracellular to periplasm, no gene assigned.
- H+ [periplasm] + p-Cresol [periplasm] <=> H+ [cytosol] + p-Cresol [cytosol]. p-cresol transport via proton symport, periplasmatic, no gene assigned.
- L-phenylalanine [extracellular space] <=> L-phenylalanine [periplasm]. L-phenylalanine diffusion extracellular to periplasm, no gene assigned.
- H+ [periplasm] + L-phenylalanine [periplasm] => H+ [cytosol] + L-phenylalanine [cytosol]. L-phenylalanine transport via proton symport, periplasmatic, no gene assigned.
- L-phenylalanine [periplasm] <=> L-phenylalanine [cytosol]. Transport of L-Phenylalanine  via Diffusion, periplasmatic, no gene assigned.
- 3-(3-Hydroxyphenyl)Propionate Glucuronide [extracellular space] <=> 3-(3-Hydroxyphenyl)Propionate Glucuronide [periplasm]. 3-(3-Hydroxyphenyl)Propionate Glucuronide diffusion extracellular to periplasm, no gene assigned.
- H+ [periplasm] + 3-(3-Hydroxyphenyl)Propionate Glucuronide [periplasm] => H+ [cytosol] + 3-(3-Hydroxyphenyl)Propionate Glucuronide [cytosol]. Glucuronate transport in via proton symport 3-(3-Hydroxyphenyl)Propionate Glucuronide, periplasmatic, no gene assigned.
- p-hydroxyphenylpropionic acid [cytosol] => p-hydroxyphenylpropionic acid [periplasm]. beta-glucuronidase reaction product export 3-(3-hydroxyphenyl)propionate, periplasmatic, no gene assigned.
- p-hydroxyphenylpropionic acid [extracellular space] <=> p-hydroxyphenylpropionic acid [periplasm]. p-hydroxyphenylpropionic acid diffusion extracellular to periplasm, no gene assigned.
- Phenacetin Glucuronide [extracellular space] <=> Phenacetin Glucuronide [periplasm]. Phenacetin Glucuronide diffusion extracellular to periplasm, no gene assigned.
- H+ [periplasm] + Phenacetin Glucuronide [periplasm] => H+ [cytosol] + Phenacetin Glucuronide [cytosol]. Glucuronate transport in via proton symport Phenacetin Glucuronide, periplasmatic, no gene assigned.
- Pimelate [extracellular space] <=> Pimelate [periplasm]. Pimelate diffusion extracellular to periplasm, no gene assigned.
- Pimelate [periplasm] <=> Pimelate [cytosol]. pimelate transport via diffusion, reversible, periplasmatic, no gene assigned.
- ATP [cytosol] + H2O [cytosol] + phosphate [periplasm] => ADP [cytosol] + H+ [cytosol] + 2 phosphate [cytosol]. phosphate transport via ABC system, periplasmatic, no gene assigned.
- H+ [periplasm] + phosphate [periplasm] => H+ [cytosol] + phosphate [cytosol]. PIt6b irreversible, periplasmatic, no gene assigned.
- 3 Sodium [periplasm] + phosphate [periplasm] => 3 Sodium [cytosol] + phosphate [cytosol]. PIt7ir, periplasmatic, no gene assigned.
- phosphate [extracellular space] <=> phosphate [periplasm]. hydrogenphosphate diffusion extracellular to periplasm, no gene assigned.
- (R)-Pantothenate [extracellular space] <=> (R)-Pantothenate [periplasm]. (R)-Pantothenate diffusion extracellular to periplasm, no gene assigned.
- Sodium [periplasm] + (R)-Pantothenate [periplasm] => Sodium [cytosol] + (R)-Pantothenate [cytosol]. Pantothenate sodium symporter, periplasmatic, no gene assigned.
- Propionate [extracellular space] <=> Propionate [periplasm]. propionate diffusion extracellular to periplasm, no gene assigned.
- H+ [periplasm] + Propionate [periplasm] => H+ [cytosol] + Propionate [cytosol]. propionate transport in via proton symport irreversible, periplasmatic, no gene assigned.
- H+ [cytosol] + Propionate [cytosol] <=> H+ [periplasm] + Propionate [periplasm]. Propionate transport via proton symport reversible, periplasmatic, no gene assigned.
- Diphosphate [cytosol] => Diphosphate [periplasm]. Diphosphate exporter, periplasmatic, no gene assigned.
- Diphosphate [extracellular space] <=> Diphosphate [periplasm]. Diphosphate diffusion extracellular to periplasm, no gene assigned.
- Phenylpropanoate [extracellular space] <=> Phenylpropanoate [periplasm]. Phenylpropanoate diffusion extracellular to periplasm, no gene assigned.
- H+ [periplasm] + Phenylpropanoate [periplasm] <=> H+ [cytosol] + Phenylpropanoate [cytosol]. 3-phenylpropionate transport via proton symport, reversible, periplasmatic, no gene assigned.
- Probenecid Acyl Beta-D-Glucuronide [extracellular space] <=> Probenecid Acyl Beta-D-Glucuronide [periplasm]. Probenecid Acyl Beta-D-Glucuronide diffusion extracellular to periplasm, no gene assigned.
- H+ [periplasm] + Probenecid Acyl Beta-D-Glucuronide [periplasm] => H+ [cytosol] + Probenecid Acyl Beta-D-Glucuronide [cytosol]. Glucuronate transport in via proton symport Probenecid Acyl Beta-D-Glucuronide, periplasmatic, no gene assigned.
- Probenecid [cytosol] => Probenecid [periplasm]. beta-glucuronidase reaction product export Probenecid, periplasmatic, no gene assigned.
- Probenecid [extracellular space] <=> Probenecid [periplasm]. Probenecid diffusion extracellular to periplasm, no gene assigned.
- Prontosil Glucuronide [extracellular space] <=> Prontosil Glucuronide [periplasm]. Prontosil Glucuronide diffusion extracellular to periplasm, no gene assigned.
- H+ [periplasm] + Prontosil Glucuronide [periplasm] => H+ [cytosol] + Prontosil Glucuronide [cytosol]. Glucuronate transport in via proton symport Prontosil Glucuronide, periplasmatic, no gene assigned.
- Prontosil [cytosol] => Prontosil [periplasm]. beta-glucuronidase reaction product export Prontosil, periplasmatic, no gene assigned.
- Prontosil [extracellular space] <=> Prontosil [periplasm]. Prontosil diffusion extracellular to periplasm, no gene assigned.
- Propranolol Glucuronide [extracellular space] <=> Propranolol Glucuronide [periplasm]. Propranolol Glucuronide diffusion extracellular to periplasm, no gene assigned.
- H+ [periplasm] + Propranolol Glucuronide [periplasm] => H+ [cytosol] + Propranolol Glucuronide [cytosol]. Glucuronate transport in via proton symport Propranolol Glucuronide, periplasmatic, no gene assigned.
- Propranolol [cytosol] => Propranolol [periplasm]. beta-glucuronidase reaction product export Propranolol, periplasmatic, no gene assigned.
- Propranolol [extracellular space] <=> Propranolol [periplasm]. Propranolol diffusion extracellular to periplasm, no gene assigned.
- L-proline [extracellular space] <=> L-proline [periplasm]. L-proline diffusion extracellular to periplasm, no gene assigned.
- L-proline [periplasm] <=> L-proline [cytosol]. Transport of Proline via Pat4, periplasmatic, no gene assigned.
- ATP [cytosol] + H2O [cytosol] + L-proline [periplasm] => ADP [cytosol] + H+ [cytosol] + phosphate [cytosol] + L-proline [cytosol]. L-proline transport via ABC system, periplasmatic, no gene assigned.
- H+ [periplasm] + L-proline [periplasm] => H+ [cytosol] + L-proline [cytosol]. L proline transport in via proton symport, periplasmatic, no gene assigned.
- Sodium [periplasm] + L-proline [periplasm] => Sodium [cytosol] + L-proline [cytosol]. Na+/Proline-L Symporter, periplasmatic, no gene assigned.
- Paroxetine Mii Glucuronide [extracellular space] <=> Paroxetine Mii Glucuronide [periplasm]. Paroxetine Mii Glucuronide diffusion extracellular to periplasm, no gene assigned.
- H+ [periplasm] + Paroxetine Mii Glucuronide [periplasm] => H+ [cytosol] + Paroxetine Mii Glucuronide [cytosol]. Glucuronate transport in via proton symport Paroxetine Mii Glucuronide, periplasmatic, no gene assigned.
- Paroxetine Mii [cytosol] => Paroxetine Mii [periplasm]. beta-glucuronidase reaction product export Paroxetine Mii, periplasmatic, no gene assigned.
- Paroxetine Mii [extracellular space] <=> Paroxetine Mii [periplasm]. Paroxetine Mii diffusion extracellular to periplasm, no gene assigned.
- Paroxetine Mi Glucuronide [extracellular space] <=> Paroxetine Mi Glucuronide [periplasm]. Paroxetine Mi Glucuronide diffusion extracellular to periplasm, no gene assigned.
- H+ [periplasm] + Paroxetine Mi Glucuronide [periplasm] => H+ [cytosol] + Paroxetine Mi Glucuronide [cytosol]. Glucuronate transport in via proton symport Paroxetine Mi Glucuronide, periplasmatic, no gene assigned.
- Paroxetine Mi [cytosol] => Paroxetine Mi [periplasm]. beta-glucuronidase reaction product export Paroxetine Mi, periplasmatic, no gene assigned.
- Paroxetine Mi [extracellular space] <=> Paroxetine Mi [periplasm]. Paroxetine Mi diffusion extracellular to periplasm, no gene assigned.
- pitavastatin-glucuronide [extracellular space] <=> pitavastatin-glucuronide [periplasm]. pitavastatin-glucuronide diffusion extracellular to periplasm, no gene assigned.
- H+ [periplasm] + pitavastatin-glucuronide [periplasm] => H+ [cytosol] + pitavastatin-glucuronide [cytosol]. Glucuronate transport in via proton symport pitavastatin-glucuronide, periplasmatic, no gene assigned.
- pitavastatin [cytosol] => pitavastatin [periplasm]. beta-glucuronidase reaction product export pitavastatin, periplasmatic, no gene assigned.
- pitavastatin [extracellular space] <=> pitavastatin [periplasm]. pitavastatin diffusion extracellular to periplasm, no gene assigned.
- pravastatin glucuronide [extracellular space] <=> pravastatin glucuronide [periplasm]. pravastatin glucuronide diffusion extracellular to periplasm, no gene assigned.
- H+ [periplasm] + pravastatin glucuronide [periplasm] => H+ [cytosol] + pravastatin glucuronide [cytosol]. Glucuronate transport in via proton symport pravastatin glucuronide, periplasmatic, no gene assigned.
- pravastatin [cytosol] => pravastatin [periplasm]. beta-glucuronidase reaction product export pravastatin, periplasmatic, no gene assigned.
- pravastatin [extracellular space] <=> pravastatin [periplasm]. pravastatin diffusion extracellular to periplasm, no gene assigned.
- Pyridoxamine [extracellular space] <=> Pyridoxamine [periplasm]. Pyridoxamine diffusion extracellular to periplasm, no gene assigned.
- ATP [cytosol] + H2O [cytosol] + Pyridoxamine [periplasm] => ADP [cytosol] + H+ [cytosol] + phosphate [cytosol] + Pyridoxamine [cytosol]. Pyridoxamine transport via ECF transporter, periplasmatic, no gene assigned.
- Pyridoxine [extracellular space] <=> Pyridoxine [periplasm]. Pyridoxine diffusion extracellular to periplasm, no gene assigned.
- ATP [cytosol] + H2O [cytosol] + Pyridoxine [periplasm] => ADP [cytosol] + H+ [cytosol] + phosphate [cytosol] + Pyridoxine [cytosol]. Pyridoxine transport via ECF transporter, periplasmatic, no gene assigned.
- Pyridoxal [extracellular space] <=> Pyridoxal [periplasm]. Pyridoxal diffusion extracellular to periplasm, no gene assigned.
- ATP [cytosol] + H2O [cytosol] + Pyridoxal [periplasm] => ADP [cytosol] + H+ [cytosol] + phosphate [cytosol] + Pyridoxal [cytosol]. Pyridoxal transport via ECF transporter, periplasmatic, no gene assigned.
- Lactam N-Glucuronide Of R406 [extracellular space] <=> Lactam N-Glucuronide Of R406 [periplasm]. Lactam N-Glucuronide Of R406 diffusion extracellular to periplasm, no gene assigned.
- H+ [periplasm] + Lactam N-Glucuronide Of R406 [periplasm] => H+ [cytosol] + Lactam N-Glucuronide Of R406 [cytosol]. Glucuronate transport in via proton symport Lactam N-Glucuronide Of R406, periplasmatic, no gene assigned.
- R406 [cytosol] => R406 [periplasm]. beta-glucuronidase reaction product export R406, periplasmatic, no gene assigned.
- R406 [extracellular space] <=> R406 [periplasm]. R406 diffusion extracellular to periplasm, no gene assigned.
- Glucuronide R529 [extracellular space] <=> Glucuronide R529 [periplasm]. Glucuronide R529 diffusion extracellular to periplasm, no gene assigned.
- H+ [periplasm] + Glucuronide R529 [periplasm] => H+ [cytosol] + Glucuronide R529 [cytosol]. Glucuronate transport in via proton symport Glucuronide R529, periplasmatic, no gene assigned.
- R529 [cytosol] => R529 [periplasm]. beta-glucuronidase reaction product export R529, periplasmatic, no gene assigned.
- R529 [extracellular space] <=> R529 [periplasm]. R529 diffusion extracellular to periplasm, no gene assigned.
- R788 (Fostamatinib) [extracellular space] <=> R788 (Fostamatinib) [periplasm]. R788 (Fostamatinib) diffusion extracellular to periplasm, no gene assigned.
- Raffinose [extracellular space] <=> Raffinose [periplasm]. Raffinose diffusion extracellular to periplasm, no gene assigned.
- ATP [cytosol] + H2O [cytosol] + Raffinose [periplasm] => ADP [cytosol] + H+ [cytosol] + phosphate [cytosol] + Raffinose [cytosol]. raffinose transport via ABC system (import), periplasmatic, no gene assigned.
- regorafenib-N-ß-glucuronide [extracellular space] <=> regorafenib-N-ß-glucuronide [periplasm]. regorafenib-N-?î?Ö-glucuronide diffusion extracellular to periplasm, no gene assigned.
- H+ [periplasm] + regorafenib-N-ß-glucuronide [periplasm] => H+ [cytosol] + regorafenib-N-ß-glucuronide [cytosol]. Glucuronate transport in via proton symport regorafenib-glucuronide, periplasmatic, no gene assigned.
- Regorafenib [cytosol] => Regorafenib [periplasm]. beta-glucuronidase reaction product export regorafenib, periplasmatic, no gene assigned.
- Regorafenib [extracellular space] <=> Regorafenib [periplasm]. Regorafenib diffusion extracellular to periplasm, no gene assigned.
- Repaglinide Acyl-Beta-D-Glucuronide [extracellular space] <=> Repaglinide Acyl-Beta-D-Glucuronide [periplasm]. Repaglinide Acyl-Beta-D-Glucuronide diffusion extracellular to periplasm, no gene assigned.
- H+ [periplasm] + Repaglinide Acyl-Beta-D-Glucuronide [periplasm] => H+ [cytosol] + Repaglinide Acyl-Beta-D-Glucuronide [cytosol]. Glucuronate transport in via proton symport Repaglinide Acyl-Beta-D-Glucuronide, periplasmatic, no gene assigned.
- Repaglinide [cytosol] => Repaglinide [periplasm]. beta-glucuronidase reaction product export Repaglinide, periplasmatic, no gene assigned.
- Repaglinide [extracellular space] <=> Repaglinide [periplasm]. Repaglinide diffusion extracellular to periplasm, no gene assigned.
- D-ribose [extracellular space] <=> D-ribose [periplasm]. D-ribose diffusion extracellular to periplasm, no gene assigned.
- ATP [cytosol] + H2O [cytosol] + D-ribose [periplasm] => ADP [cytosol] + H+ [cytosol] + phosphate [cytosol] + D-ribose [cytosol]. D-ribose transport via ABC system, periplasmatic (EC 3.6.3.17), no gene assigned.
- ATP [cytosol] + H2O [cytosol] + D-ribose [cytosol] => ADP [cytosol] + H+ [cytosol] + phosphate [cytosol] + D-ribose [periplasm]. D-ribose transport out via ABC system, periplasmatic, no gene assigned.
- L-Rhamnose [extracellular space] <=> L-Rhamnose [periplasm]. L-Rhamnose diffusion extracellular to periplasm, no gene assigned.
- H+ [periplasm] + L-Rhamnose [periplasm] <=> H+ [cytosol] + L-Rhamnose [cytosol]. L-rhamnose transport via proton symport, periplasmatic, no gene assigned.
- SKF 104557 Carbamyl Glucuronide [extracellular space] <=> SKF 104557 Carbamyl Glucuronide [periplasm]. SKF 104557 Carbamyl Glucuronide diffusion extracellular to periplasm, no gene assigned.
- H+ [periplasm] + SKF 104557 Carbamyl Glucuronide [periplasm] => H+ [cytosol] + SKF 104557 Carbamyl Glucuronide [cytosol]. Glucuronate transport in via proton symport SKF 104557 Carbamyl Glucuronide, periplasmatic, no gene assigned.
- SKF 104557 (N-Despropyl Ropinirole) [cytosol] => SKF 104557 (N-Despropyl Ropinirole) [periplasm]. beta-glucuronidase reaction product export SKF 104557  (N-Despropyl Ropinirole), periplasmatic, no gene assigned.
- SKF 104557 (N-Despropyl Ropinirole) [extracellular space] <=> SKF 104557 (N-Despropyl Ropinirole) [periplasm]. SKF 104557  (N-Despropyl Ropinirole) diffusion extracellular to periplasm, no gene assigned.
- SKF 96990 Glucuronide [extracellular space] <=> SKF 96990 Glucuronide [periplasm]. SKF 96990 Glucuronide diffusion extracellular to periplasm, no gene assigned.
- H+ [periplasm] + SKF 96990 Glucuronide [periplasm] => H+ [cytosol] + SKF 96990 Glucuronide [cytosol]. Glucuronate transport in via proton symport SKF 96990 Glucuronide, periplasmatic, no gene assigned.
- SKF 96990 [cytosol] => SKF 96990 [periplasm]. beta-glucuronidase reaction product export SKF 96990, periplasmatic, no gene assigned.
- SKF 96990 [extracellular space] <=> SKF 96990 [periplasm]. SKF 96990 diffusion extracellular to periplasm, no gene assigned.
- SKF 89124 Glucuronide [extracellular space] <=> SKF 89124 Glucuronide [periplasm]. SKF 89124 Glucuronide diffusion extracellular to periplasm, no gene assigned.
- H+ [periplasm] + SKF 89124 Glucuronide [periplasm] => H+ [cytosol] + SKF 89124 Glucuronide [cytosol]. Glucuronate transport in via proton symport SKF 89124 Glucuronide, periplasmatic, no gene assigned.
- Hydroxy Ropinirole [cytosol] => Hydroxy Ropinirole [periplasm]. beta-glucuronidase reaction product export Hydroxy Ropinirole, periplasmatic, no gene assigned.
- Hydroxy Ropinirole [extracellular space] <=> Hydroxy Ropinirole [periplasm]. Hydroxy Ropinirole diffusion extracellular to periplasm, no gene assigned.
- rosuvastatin-glucuronide [extracellular space] <=> rosuvastatin-glucuronide [periplasm]. rosuvastatin-glucuronide diffusion extracellular to periplasm, no gene assigned.
- H+ [periplasm] + rosuvastatin-glucuronide [periplasm] => H+ [cytosol] + rosuvastatin-glucuronide [cytosol]. Glucuronate transport in via proton symport rosuvastatin-glucuronide, periplasmatic, no gene assigned.
- rosuvastatin [cytosol] => rosuvastatin [periplasm]. beta-glucuronidase reaction product export rosuvastatin, periplasmatic, no gene assigned.
- rosuvastatin [extracellular space] <=> rosuvastatin [periplasm]. rosuvastatin diffusion extracellular to periplasm, no gene assigned.
- R-6-Hydroxywarfarin Glucuronate [extracellular space] <=> R-6-Hydroxywarfarin Glucuronate [periplasm]. R-6-Hydroxywarfarin Glucuronate diffusion extracellular to periplasm, no gene assigned.
- R-6-Hydroxywarfarin Glucuronate [periplasm] + H+ [periplasm] => R-6-Hydroxywarfarin Glucuronate [cytosol] + H+ [cytosol]. Glucuronate transport in via proton symport R-6-Hydroxywarfarin Glucuronate, periplasmatic, no gene assigned.
- R-6-Hydroxywarfarin [cytosol] => R-6-Hydroxywarfarin [periplasm]. beta-glucuronidase reaction product export R-6-Hydroxywarfarin, periplasmatic, no gene assigned.
- R-6-Hydroxywarfarin [extracellular space] <=> R-6-Hydroxywarfarin [periplasm]. R-6-Hydroxywarfarin diffusion extracellular to periplasm, no gene assigned.
- R-7-Hydroxy Warfarin Glucuronate [extracellular space] <=> R-7-Hydroxy Warfarin Glucuronate [periplasm]. R-7-Hydroxy Warfarin Glucuronate diffusion extracellular to periplasm, no gene assigned.
- R-7-Hydroxy Warfarin Glucuronate [periplasm] + H+ [periplasm] => R-7-Hydroxy Warfarin Glucuronate [cytosol] + H+ [cytosol]. Glucuronate transport in via proton symport R-7-Hydroxy Warfarin Glucuronate, periplasmatic, no gene assigned.
- R-7-Hydroxywarfarin [cytosol] => R-7-Hydroxywarfarin [periplasm]. beta-glucuronidase reaction product export R-7-Hydroxywarfarin, periplasmatic, no gene assigned.
- R-7-Hydroxywarfarin [extracellular space] <=> R-7-Hydroxywarfarin [periplasm]. R-7-Hydroxywarfarin diffusion extracellular to periplasm, no gene assigned.
- R-8-Hydroxywarfarin Glucuronate [extracellular space] <=> R-8-Hydroxywarfarin Glucuronate [periplasm]. R-8-Hydroxywarfarin Glucuronate diffusion extracellular to periplasm, no gene assigned.
- R-8-Hydroxywarfarin Glucuronate [periplasm] + H+ [periplasm] => R-8-Hydroxywarfarin Glucuronate [cytosol] + H+ [cytosol]. Glucuronate transport in via proton symport R-8-Hydroxywarfarin Glucuronate, periplasmatic, no gene assigned.
- R-8-Hydroxywarfarin [cytosol] => R-8-Hydroxywarfarin [periplasm]. beta-glucuronidase reaction product export R-8-Hydroxywarfarin, periplasmatic, no gene assigned.
- R-8-Hydroxywarfarin [extracellular space] <=> R-8-Hydroxywarfarin [periplasm]. R-8-Hydroxywarfarin diffusion extracellular to periplasm, no gene assigned.
- Salicin [extracellular space] <=> Salicin [periplasm]. Salicin diffusion extracellular to periplasm, no gene assigned.
- Phosphoenolpyruvate [cytosol] + Salicin [periplasm] => Pyruvate [cytosol] + Salicin 6-phosphate [cytosol]. salicin transport via PEP:Pyr PTS, periplasmatic, no gene assigned.
- D-glucitol [extracellular space] <=> D-glucitol [periplasm]. D-glucitol diffusion extracellular to periplasm, no gene assigned.
- Phosphoenolpyruvate [cytosol] + D-glucitol [periplasm] => Pyruvate [cytosol] + D-Sorbitol 6-phosphate [cytosol]. D sorbitol transport via PEPPyr PTS, periplasmatic, no gene assigned.
- Sb-611855 (Intermediate Of M3) [cytosol] => Sb-611855 (Intermediate Of M3) [periplasm]. beta-glucuronidase reaction product export Sb-611855 (Intermediate Of M3), periplasmatic, no gene assigned.
- Sb-611855 (Intermediate Of M3) [extracellular space] <=> Sb-611855 (Intermediate Of M3) [periplasm]. Sb-611855 (Intermediate Of M3) diffusion extracellular to periplasm, no gene assigned.
- Sb_Y (Intermediate Of M4) [cytosol] => Sb_Y (Intermediate Of M4) [periplasm]. beta-glucuronidase reaction product export Sb_Y (Intermediate Of M4), periplasmatic, no gene assigned.
- Sb_Y (Intermediate Of M4) [extracellular space] <=> Sb_Y (Intermediate Of M4) [periplasm]. Sb_Y (Intermediate Of M4) diffusion extracellular to periplasm, no gene assigned.
- SCH 488128 [extracellular space] <=> SCH 488128 [periplasm]. SCH 488128 diffusion extracellular to periplasm, no gene assigned.
- H+ [periplasm] + SCH 488128 [periplasm] => H+ [cytosol] + SCH 488128 [cytosol]. Glucuronate transport in via proton symport SCH 488128, periplasmatic, no gene assigned.
- SCH 57871 Glucuronide [extracellular space] <=> SCH 57871 Glucuronide [periplasm]. SCH 57871 Glucuronide diffusion extracellular to periplasm, no gene assigned.
- H+ [periplasm] + SCH 57871 Glucuronide [periplasm] => H+ [cytosol] + SCH 57871 Glucuronide [cytosol]. Glucuronate transport in via proton symport SCH 57871 Glucuronide, periplasmatic, no gene assigned.